One subsystem of KBase model GCF_000158275.2, a genome-scale metabolic model of Fusobacterium animalis 7_1: 13 reactions and 7 genes.
The model file names no subsystems; reactions are grouped by the subsystem or pathway that their identifiers have in BiGG, VMH, KEGG or MetaCyc, so a group may be only a fragment of its pathway.

reaction | equation | compartment | EC | gene rule | PMID
chorismate:L-glutamine aminotransferase | L-Glutamine + Chorismate ⇌ L-Glutamate + ADC | cytosol | 2.6.1.85 | FSDG_RS00560 or FSDG_RS00565 | -
7,8-dihydropteroate:L-glutamate ligase (ADP-forming) | ATP + L-Glutamate + Dihydropteroate → ADP + Phosphate + H+ + Dihydrofolate | cytosol | 6.3.2.12, 6.3.2.17 | FSDG_RS05560 | -
Tetrahydrofolate:L-glutamate gamma-ligase (ADP-forming) | ATP + L-Glutamate + Tetrahydrofolate → ADP + Phosphate + H+ + THF-L-glutamate | cytosol | 6.3.2.17 | FSDG_RS05560 | -
4-amino-4-deoxychorismate pyruvate-lyase | ADC → Pyruvate + H+ + ABEE | cytosol | 4.1.3.38 | FSDG_RS00570 | -
2-amino-4-hydroxy-6-hydroxymethyl-7,8-dihydropteridine-diphosphate:4-aminobenzoate 2-amino-4-hydroxydihydropteridine-6-methenyltransferase | ABEE + 2-Amino-4-hydroxy-6-hydroxymethyl-7-8-dihydropteridinediphosphate → PPi + H+ + Dihydropteroate | cytosol | 2.5.1.15 | FSDG_RS00335 | -
2-amino-4-hydroxy-6-hydroxymethyl-7,8-dihydropteridine:4-aminobenzoate 2-amino-4-hydroxydihydropteridine-6-methenyltransferase | ABEE + 6-hydroxymethyl dihydropterin ⇌ H2O + Dihydropteroate | cytosol | 2.5.1.15 | FSDG_RS00335 | -
GTP 8,9-hydrolase | H2O + GTP → Formamidopyrimidine nucleoside triphosphate | cytosol | 3.5.4.16 | FSDG_RS00325 | -
formamidopyrimidine nucleoside triphosphate amidohydrolase | H2O + Formamidopyrimidine nucleoside triphosphate ⇌ Formate + H+ + 2,5-Diaminopyrimidine nucleoside triphosphate | cytosol | 3.5.4.16 | FSDG_RS00325 | -
2,5-Diaminopyrimidine nucleoside triphosphate mutase | 2,5-Diaminopyrimidine nucleoside triphosphate ⇌ 2,5-Diamino-6-(5'-triphosphoryl-3',4'-trihydroxy-2'-oxopentyl)- amino-4-oxopyrimidine | cytosol | 3.5.4.16 | FSDG_RS00325 | -
2-Amino-4-hydroxy-6-(erythro-1,2,3-trihydroxypropyl) dihydropteridine triphosphate hydrolase | 2,5-Diamino-6-(5'-triphosphoryl-3',4'-trihydroxy-2'-oxopentyl)- amino-4-oxopyrimidine → H2O + 7,8-Dihydroneopterin 3'-triphosphate | cytosol | 3.5.4.16 | FSDG_RS00325 | -
2-Amino-4-hydroxy-6-(erythro-1,2,3-trihydroxypropyl) dihydropteridine triphosphate phosphohydrolase (alkaline optimum) | 3 H2O + 7,8-Dihydroneopterin 3'-triphosphate → 3 Phosphate + 3 H+ + Dihydroneopterin | cytosol | 3.1.3.1 | - | -
2-amino-4-hydroxy-6-(D-erythro-1,2,3-trihydroxypropyl)-7,8-dihydropteridine glycolaldehyde-lyase | Dihydroneopterin ⇌ Glycolaldehyde + 6-hydroxymethyl dihydropterin | cytosol | 4.1.2.25 | FSDG_RS00330 | -
ATP:2-amino-4-hydroxy-6-hydroxymethyl-7,8-dihydropteridine 6'-pyrophosphotransferase | ATP + 6-hydroxymethyl dihydropterin ⇌ AMP + H+ + 2-Amino-4-hydroxy-6-hydroxymethyl-7-8-dihydropteridinediphosphate | cytosol | 2.7.6.3 | FSDG_RS00330 | -

Subsystem: Folate biosynthesis